One subsystem of iCTH669 (jonathanrsr/ChE-411-Project), a genome-scale metabolic model of an organism or community that the file does not name: 7 reactions and 7 genes.
The model file names no subsystems; reactions are grouped by the subsystem or pathway that their identifiers have in BiGG, VMH, KEGG or MetaCyc, so a group may be only a fragment of its pathway.

reaction | equation | compartment | EC | gene rule | PMID
Methylmalate oxidoreductase (NAD) | NAD_c + D erythro 3 Methylmalate c -> 2 Oxobutyrate c + CO2_c + NADH_c | cytosol | 1.1.1.85 | GenBank_3__isopropylmalate_dehydrogenase_Clo1313_2882 | -
Acetolactate synthase, 2-Aceto-2-hydroxybutanoate forming | 2 Hydroxyethyl ThPP c + 2 Oxobutyrate c -> 2 Aceto 2 hydroxybutanoate c + TPP_c | cytosol | 2.2.1.6 | GenBank_acetolactate_synthase,_large_subunit,_biosynthetic_type_Clo1313_0099 or GenBank_acetolactate_synthase,_small_subunit_Clo1313_0100 or GenBank_acetolactate_synthase,_large_subunit,_biosynthetic_type_Clo1313_0305 | -
Ketol-acid reductoisomerase | 2 Aceto 2 hydroxybutanoate c <-> (R)-3-Hydroxy-3-methyl-2-oxopentanoate | cytosol | 1.1.1.86, 5.4.99.3 | GenBank_ketol__acid_reductoisomerase_Clo1313_0101 | -
Ketol-acid reductoisomerase, (R)-2,3-Dihydroxy-3-methylpentanoate forming | (R)-3-Hydroxy-3-methyl-2-oxopentanoate + H plus c + NADPH_c <-> 2 3 Dihydroxy 3 methylvalerate c + NADP_c | cytosol | 1.1.1.86 | GenBank_ketol__acid_reductoisomerase_Clo1313_0101 | -
Ketol-acid reductoisomerase, (R)-2,3-Dihydroxy-3-methylbutanoate forming | 2 3 Dihydroxy isovalerate c + NADP_c -> 2 Oxo 3 hydroxyisovalerate c + H plus c + NADPH_c | cytosol | 1.1.1.86 | GenBank_ketol__acid_reductoisomerase_Clo1313_0101 | -
(R)-2-Methylmalate hydro-lyase | Citramalate_c <-> Citraconate_c + H2O_c | cytosol | 4.2.1.35 | GenBank_3__isopropylmalate_dehydratase,_small_subunit_Clo1313_2883 or GenBank_3__isopropylmalate_dehydratase,_large_subunit_Clo1313_2884 | -
Ketol-acid reductoisomerase,  3-Hydroxy-3-methyl-2-oxobutanoic acid forming | ALCTT_c -> 2 Oxo 3 hydroxyisovalerate c | cytosol | 1.1.1.86, 5.4.99.3 | GenBank_ketol__acid_reductoisomerase_Clo1313_0101 | -

Genes: GenBank_3__isopropylmalate_dehydrogenase_Clo1313_2882, GenBank_3__isopropylmalate_dehydratase,_small_subunit_Clo1313_2883, GenBank_3__isopropylmalate_dehydratase,_large_subunit_Clo1313_2884, GenBank_ketol__acid_reductoisomerase_Clo1313_0101, GenBank_acetolactate_synthase,_large_subunit,_biosynthetic_type_Clo1313_0099, GenBank_acetolactate_synthase,_small_subunit_Clo1313_0100, GenBank_acetolactate_synthase,_large_subunit,_biosynthetic_type_Clo1313_0305

Subsystem: Valine, leucine and isoleucine biosynthesis